Lactobacillus casei LcA strain Actimel (Tjmoutinho/Lactobacillus): Ascorbate and aldarate metabolism
Organism: Lacticaseibacillus casei LcA
3 reactions and 6 genes.
The model file names no subsystems; reactions are grouped by the subsystem or pathway that their identifiers have in BiGG, VMH, KEGG or MetaCyc, so a group may be only a fragment of its pathway.

reaction | equation | compartment | EC | gene rule | PMID
galactarate hydro-lyase (5-dehydro-4-deoxy-D-glucarate-forming) | D-Mucic acid → H2O + 5-Dehydro-4-deoxy-D-glucarate | cytosol | 4.2.1.42 | 1312920_._5_._peg_._1246 or 1312920_._5_._peg_._2176 or 1312920_._5_._peg_._2221 | -
L-ascorbate 6-phosphate lactonase | H2O + L-Ascorbate 6-phosphate → 3-keto-L-gulonate-6-phosphate | cytosol | 3.1.1.- | 1312920_._5_._peg_._2941 | -
rxn07493 | Phosphate + H+ + GDP-L-galactose ⇌ GDP + L-Galactose 1-phosphate | cytosol | 2.7.7.-, 2.7.7.69 | 1312920_._5_._peg_._1594 or 1312920_._5_._peg_._1595 | -

Genes: 1312920_._5_._peg_._1246, 1312920_._5_._peg_._2176, 1312920_._5_._peg_._2221, 1312920_._5_._peg_._2941, 1312920_._5_._peg_._1594, 1312920_._5_._peg_._1595